Nucleotide interconversion in Enterococcus faecalis 7330259 5
Subsystem of AGORA2 Enterococcus faecalis 7330259 5, a genome-scale metabolic model of Enterococcus faecalis 7330259 5, version 2.01. It holds 65 reactions and 34 genes.

- 2,3-cyclic UMP(1-) + H2O -> 3-UMP(2-) + H+ in the cytosol. 2,3-Cyclic UMP 3-nucleotidohydrolase (EC 3.1.4.16), encoded by Q9Y_RS10925.
- 2,3-Cyclic CMP + H2O -> 3-cmp + H+ in the cytosol. 2,3-Cyclic CMP 3-nucleotidohydrolase (EC 3.1.4.16), encoded by Q9Y_RS10925.
- 2,3-Cyclic AMP + H2O -> 3-AMP(2-) + H+ in the cytosol. 2,3-Cyclic AMP 3-nucleotidohydrolase (EC 3.1.4.16), encoded by Q9Y_RS10925.
- 2,3-Cyclic GMP + H2O -> 3-GMP + H+ in the cytosol. 2,3-Cyclic GMP 3-nucleotidohydrolase (EC 3.1.4.16), encoded by Q9Y_RS10925.
- AMP + ATP <-> 2 ADP in the cytosol. Adenylate Kinase (EC 2.7.4.3), encoded by 1151202.3.2402_17.peg.
- AMP + triphosphate(5-) <-> ADP + Diphosphate in the cytosol. adenylate kinase (Inorganic triphosphate) (EC 2.7.4.3), encoded by Q9Y_RS15795.
- AMP + GTP <-> ADP + GDP in the cytosol. Adentylate Kinase (GTP) (EC 2.7.4.10, 2.7.4.4), encoded by 1151202.3.2402_17.peg.
- ATP -> 3,5-cyclic AMP(1-) + Diphosphate in the cytosol. Adenylate Cyclase (EC 4.6.1.1), encoded by Q9Y_RS10110 or Q9Y_RS10110.
- ADPribose + H2O -> AMP + 2 H+ + alpha-D-Ribose 5-phosphate in the cytosol. ADPribose Diphosphatase (EC 3.6.1.13), encoded by Q9Y_RS10230.
- H2O + adenosine 3,5-bismonophosphate(4-) -> AMP + phosphate in the cytosol. 3, 5-Bisphosphate Nucleotidase (EC 3.1.3.7, 3.1.3.97), no gene assigned.
- ATP + Cytidine -> ADP + CMP + H+ in the cytosol. ATPcytidine 5-Phosphotransferase (EC 2.7.1.213, 2.7.1.48), encoded by Q9Y_RS14390.
- Cytidine + GTP -> CMP + GDP + H+ in the cytosol. cytidine kinase (GTP) (EC 2.7.1.213, 2.7.1.48), encoded by Q9Y_RS14390.
- ATP + CMP <-> ADP + CDP in the cytosol. Cytidylate Kinase (CMP) (EC 2.7.4.14, 2.7.4.25), encoded by Q9Y_RS05650.
- AMP + CTP <-> ADP + CDP in the cytosol. adenylate kinase (CTP), encoded by 1151202.3.2402_17.peg.
- ATP + CDP <-> ADP + CTP in the cytosol. Nucleoside-Diphosphate Kinase (ATP:CDP) (EC 2.7.4.6), encoded by Q9Y_RS15500.
- CTP + Reduced thioredoxin -> dCTP + H2O + Oxidized thioredoxin in the cytosol. ribonucleoside-triphosphate reductase (CTP) (EC 1.17.4.2), encoded by Q9Y_RS10485.
- AMP + dCTP <-> ADP + dCDP in the cytosol. adenylate kinase (dCTP), encoded by 1151202.3.2402_17.peg.
- ATP + dCMP <-> ADP + dCDP in the cytosol. Cytidylate Kinase (dCMP) (EC 2.7.4.13, 2.7.4.14, 2.7.4.25), encoded by Q9Y_RS05650.
- ATP + dCDP <-> ADP + dCTP in the cytosol. Nucleoside-Diphosphate Kinase (ATP:dCDP) (EC 2.7.4.6), encoded by Q9Y_RS15500.
- CDP + Reduced thioredoxin -> dCDP + H2O + Oxidized thioredoxin in the cytosol. Ribonucleoside-Diphosphate Reductase (CDP) (EC 1.17.4.1), encoded by Q9Y_RS17610 and (Q9Y_RS05350 or Q9Y_RS17615) and Q9Y_RS17605.
- 2-deoxyadenosine + H2O + H+ -> Deoxyinosine + Ammonium in the cytosol. Deoxyadenosine Deaminase (EC 3.5.4.4), encoded by Q9Y_RS16045.
- ATP + 2-deoxyadenosine -> ADP + dAMP(2-) + H+ in the cytosol. Deoxyadenosine Kinase (EC 2.7.1.145, 2.7.1.74, 2.7.1.76), encoded by Q9Y_RS14020 and Q9Y_RS14020.
- ATP + dAMP(2-) <-> ADP + dADP in the cytosol. ATP:AMP Phosphotransferase Ec:2.7.4.11, encoded by Q9Y_RS15795.
- AMP + dATP <-> ADP + dADP in the cytosol. adenylate kinase (dATP), encoded by 1151202.3.2402_17.peg.
- dATP + GMP <-> dADP + GDP in the cytosol. guanylate kinase (GMPdATP) (EC 2.7.4.8), encoded by Q9Y_RS12200 or Q9Y_RS09765.
- ATP + dADP <-> ADP + dATP in the cytosol. Nucleoside-Diphosphate Kinase (ATP:dADP) (EC 2.7.4.6), encoded by Q9Y_RS15500.
- ATP + Deoxyuridine -> ADP + dUMP + H+ in the cytosol. Deoxyuridine Kinase (ATP:Deoxyuridine) (EC 2.7.1.145, 2.7.1.21), encoded by Q9Y_RS09575.
- dUMP + 5,10-Methylenetetrahydrofolate -> 7,8-Dihydrofolate + dTMP in the cytosol. Thymidylate Synthase (EC 2.1.1.45), encoded by 1151202.3.443_20.peg.
- ATP + dTMP -> ADP + dTDP in the cytosol. DTMP Kinase (EC 2.7.4.12, 2.7.4.13, 2.7.4.9), encoded by Q9Y_RS10535.
- AMP + dTTP <-> ADP + dTDP in the cytosol. adenylate kinase (dTTP), encoded by 1151202.3.2402_17.peg.
- ATP + dTDP <-> ADP + dTTP in the cytosol. Nucleoside-Diphosphate Kinase (ATP:dTDP) (EC 2.7.4.6), encoded by Q9Y_RS15500.
- Deoxyuridine + phosphate <-> 2-Deoxy-D-ribose 1-phosphate + uracil in the cytosol. Deoxyuridine Phosphorylase (EC 2.4.2.1, 2.4.2.2, 2.4.2.3, 2.4.2.4), encoded by (Q9Y_RS15980 or Q9Y_RS15985) or Q9Y_RS16035.
- Guanosine + H2O -> Guanine + D-ribose in the cytosol. Guanosine ribohydrolase (EC 3.2.2.1), encoded by Q9Y_RS07180.
- H2O + Inosine -> Hypoxanthine + D-ribose in the cytosol. Inosine hydrolase (EC 3.2.2.8), encoded by Q9Y_RS07180.
- H2O + Hypoxanthine + NAD+ -> H+ + NADH + Xanthine in the cytosol. hypoxanthine dehydrogenase (EC 1.17.1.4), encoded by Q9Y_RS09645 or Q9Y_RS09645.
- phosphate + xanthosine <-> alpha-D-Ribose 1-phosphate + Xanthine in the cytosol. Purine-Nucleoside Phosphorylase (Xanthosine) (EC 2.4.2.-, 2.4.2.1), encoded by Q9Y_RS15980 or Q9Y_RS15985.
- Adenosine + phosphate <-> Adenine + alpha-D-Ribose 1-phosphate in the cytosol. Purine-Nucleoside Phosphorylase (Adenosine) (EC 2.4.2.1), encoded by Q9Y_RS15980 or Q9Y_RS15985.
- Adenine + H2O + H+ -> Hypoxanthine + Ammonium in the cytosol. adenine deaminase (EC 3.5.4.2), encoded by Q9Y_RS04375.
- ATP + GDP <-> ADP + GTP in the cytosol. Nucleoside-Diphosphate Kinase (ATP:GDP) (EC 2.7.4.6), encoded by Q9Y_RS15500.
- ATP + UDP <-> ADP + UTP in the cytosol. Nucleoside-Diphosphate Kinase (ATP:UDP) (EC 2.7.4.6), encoded by 1151202.3.2348_16.peg.
- ATP + Ammonium + UTP -> ADP + CTP + 2 H+ + phosphate in the cytosol. CTP Synthase (NH3) (EC 6.3.4.2), encoded by Q9Y_RS04010.
- Cytidine + UTP -> CMP + H+ + UDP in the cytosol. UTPcytidine 5-phosphotransferase (EC 2.7.1.48), encoded by Q9Y_RS14390.
- Reduced thioredoxin + UTP -> dUTP + H2O + Oxidized thioredoxin in the cytosol. ribonucleoside-triphosphate reductase (UTP) (EC 1.17.4.2), encoded by Q9Y_RS10485.
- AMP + dUTP <-> ADP + dUDP in the cytosol. adenylate kinase (dUTP), encoded by 1151202.3.2402_17.peg.
- ATP + dUDP <-> ADP + dUTP in the cytosol. Nucleoside-Diphosphate Kinase (ATP:dUDP) (EC 2.7.4.6), encoded by Q9Y_RS15500.
- AMP + UTP <-> ADP + UDP in the cytosol. Uridine triphosphate:AMP phosphotransferase (EC 2.7.4.10), encoded by 1151202.3.2402_17.peg.
- ADP + Reduced thioredoxin -> dADP + H2O + Oxidized thioredoxin in the cytosol. Ribonucleoside-Diphosphate Reductase (ADP) (EC 1.17.4.1), encoded by Q9Y_RS17605 and Q9Y_RS17610 and (Q9Y_RS05350 or Q9Y_RS17615).
- GDP + Reduced thioredoxin -> dGDP + H2O + Oxidized thioredoxin in the cytosol. Ribonucleoside-Diphosphate Reductase (GDP) (EC 1.17.4.1), encoded by Q9Y_RS17605 and (Q9Y_RS05350 or Q9Y_RS17615) and Q9Y_RS17610.
- AMP + dGTP <-> ADP + dGDP in the cytosol. adenylate kinase (dGTP), encoded by 1151202.3.2402_17.peg.
- ATP + dGMP <-> ADP + dGDP in the cytosol. Deoxyguanylate Kinase (dGMP:ATP) (EC 2.7.4.12, 2.7.4.13, 2.7.4.8), encoded by Q9Y_RS09765 or Q9Y_RS12200.
- ATP + dGDP <-> ADP + dGTP in the cytosol. Nucleoside-Diphosphate Kinase (ATP:dGDP) (EC 2.7.4.6), encoded by Q9Y_RS15500.
- Reduced thioredoxin + UDP -> dUDP + H2O + Oxidized thioredoxin in the cytosol. Ribonucleoside-Diphosphate Reductase (UDP) (EC 1.17.4.1), encoded by Q9Y_RS17610 and (Q9Y_RS05350 or Q9Y_RS17615) and Q9Y_RS17605.
- ATP + Reduced thioredoxin -> dATP + H2O + Oxidized thioredoxin in the cytosol. ribonucleoside-triphosphate reductase (ATP) (EC 1.17.4.2), encoded by Q9Y_RS10485.
- GTP + Reduced thioredoxin -> dGTP + H2O + Oxidized thioredoxin in the cytosol. ribonucleoside-triphosphate reductase (GTP) (EC 1.17.4.2), encoded by Q9Y_RS10485.
- ATP + Thymidine -> ADP + dTMP + H+ in the cytosol. Thymidine Kinase (ATP:Thymidine) (EC 2.7.1.145, 2.7.1.21), encoded by Q9Y_RS09575.
- ATP + UMP -> ADP + UDP in the cytosol. uridylate kinase (UMP) (EC 2.7.4.22), encoded by 1151202.3.1070_15.peg.
- H2O + xanthosine -> D-ribose + Xanthine in the cytosol. Xanthosine hydrolase (EC 3.2.2.8), encoded by Q9Y_RS07180.
- ATP + Deoxyguanosine -> ADP + dGMP + H+ in the cytosol. ATP:Deoxyguanosine 5-Phosphotransferase (EC 2.7.1.113), encoded by Q9Y_RS14020 and Q9Y_RS14020.
- L-aspartate + GTP + IMP -> N6-(1,2-Dicarboxyethyl)-AMP + GDP + 2 H+ + phosphate in the cytosol. Adenylosuccinate Synthase (EC 6.3.4.4), encoded by 1151202.3.2553.peg.
- Cytidine + ITP(3-) -> CMP + H+ + IDP(3-) in the cytosol. ITPcytidine 5-phosphotransferase (EC 2.7.4.14), encoded by Q9Y_RS05650.
- ATP + IDP(3-) <-> ADP + ITP(3-) in the cytosol. Nucleoside-Diphosphate Kinase (ATP:IDP) (EC 2.7.4.6), encoded by Q9Y_RS15500.
- ATP + GMP <-> ADP + GDP in the cytosol. Guanylate Kinase (GMP:ATP) (EC 2.7.4.8), encoded by Q9Y_RS09765 or Q9Y_RS12200.
- GMP + 2 H+ + NADPH -> IMP + NADP+ + Ammonium in the cytosol. GMP Reductase (EC 1.7.1.7), encoded by 1151202.3.1099.peg.
- H2O + IMP + NAD+ -> H+ + NADH + Xanthosine 5-phosphate in the cytosol. IMP Dehydrogenase (EC 1.1.1.205), encoded by 1151202.3.2457_19.peg or 1151202.3.731_19.peg.
- ATP + L-glutamine + H2O + Xanthosine 5-phosphate -> AMP + L-glutamate + GMP + 2 H+ + Diphosphate in the cytosol. GMP Synthase (EC 6.3.5.2), encoded by 1151202.3.2606_17.peg.